Pathway: Terpenoid backbone biosynthesis - Synechococcus sp. JA-3-3Ab
KEGG pathway cya00900
Organism: Synechococcus sp. JA-3-3Ab (Prokaryotes > Bacteria > Cyanobacteriota > Synechococcus)
Derived from the reference map by orthology, which does not show that the pathway is active here.
Class: Metabolism > Metabolism of terpenoids and polyketides

Terpenoids, also known as isoprenoids, are a large class of natural products consisting of isoprene (C5) units. There are two biosynthetic pathways, the mevalonate pathway and the non-mevalonate pathway or the MEP/DOXP pathway, for the terpenoid building blocks: isopentenyl diphosphate (IPP) and dimethylallyl diphosphate (DMAPP). The action of prenyltransferases then generates higher-order building blocks: geranyl diphosphate (GPP), farsenyl diphosphate (FPP), and geranylgeranyl diphosphate (GGPP), which are the precursors of monoterpenoids (C10), sesquiterpenoids (C15), and diterpenoids (C20), respectively. Condensation of these building blocks gives rise to the precursors of sterols (C30) and carotenoids (C40). The MEP/DOXP pathway is absent in higher animals and fungi, but in green plants the MEP/DOXP and mevalonate pathways co-exist in separate cellular compartments. The MEP/DOXP pathway, operating in the plastids, is responsible for the formation of essential oil monoterpenes and linalyl acetate, some sesquiterpenes, diterpenes, and carotenoids and phytol. The mevalonate pathway, operating in the cytosol, gives rise to triterpenes, sterols, and most sesquiterpenes.

C5 isoprenoid biosynthesis, non-mevalonate pathway (module M00096, complete in this genome):
1. D-Glyceraldehyde 3-phosphate + Pyruvate <=> 1-Deoxy-D-xylulose 5-phosphate. Pyruvate + D-Glyceraldehyde 3-phosphate <=> 1-Deoxy-D-xylulose 5-phosphate + CO2 (R05636, EC 2.2.1.7). Catalysed by 1-deoxy-D-xylulose-5-phosphate synthase: dxs (CYA_1701).
2. 1-Deoxy-D-xylulose 5-phosphate => 2-C-Methyl-D-erythritol 4-phosphate. 2-C-Methyl-D-erythritol 4-phosphate + NADP+ <=> 1-Deoxy-D-xylulose 5-phosphate + NADPH + H+ (R05688, EC 1.1.1.267). Catalysed by 1-deoxy-D-xylulose-5-phosphate reductoisomerase: dxr (CYA_0193).
3. 2-C-Methyl-D-erythritol 4-phosphate => 4-(Cytidine 5'-diphospho)-2-C-methyl-D-erythritol. 2-C-Methyl-D-erythritol 4-phosphate + CTP <=> 4-(Cytidine 5'-diphospho)-2-C-methyl-D-erythritol + Diphosphate (R05633, EC 2.7.7.60). Catalysed by 2-C-methyl-D-erythritol 4-phosphate cytidylyltransferase: ispD (CYA_1505).
4. 4-(Cytidine 5'-diphospho)-2-C-methyl-D-erythritol => 2-Phospho-4-(cytidine 5'-diphospho)-2-C-methyl-D-erythritol. 4-(Cytidine 5'-diphospho)-2-C-methyl-D-erythritol + ATP <=> 2-Phospho-4-(cytidine 5'-diphospho)-2-C-methyl-D-erythritol + ADP (R05634, EC 2.7.1.148). Catalysed by 4-diphosphocytidyl-2-C-methyl-D-erythritol kinase: ispE (CYA_0285).
5. 2-Phospho-4-(cytidine 5'-diphospho)-2-C-methyl-D-erythritol => 2-C-Methyl-D-erythritol 2,4-cyclodiphosphate. 2-Phospho-4-(cytidine 5'-diphospho)-2-C-methyl-D-erythritol <=> 2-C-Methyl-D-erythritol 2,4-cyclodiphosphate + CMP (R05637, EC 4.6.1.12). Catalysed by 2-C-methyl-D-erythritol 2,4-cyclodiphosphate synthase: ispF (CYA_0267).
6. 2-C-Methyl-D-erythritol 2,4-cyclodiphosphate => 1-Hydroxy-2-methyl-2-butenyl 4-diphosphate. 2-C-Methyl-D-erythritol 2,4-cyclodiphosphate + 2 Reduced ferredoxin <=> 1-Hydroxy-2-methyl-2-butenyl 4-diphosphate + H2O + 2 Oxidized ferredoxin (R08689, EC 1.17.7.1). Catalysed by (E)-4-hydroxy-3-methylbut-2-enyl-diphosphate synthase: ispG (CYA_2387). Alternatively: 1-Hydroxy-2-methyl-2-butenyl 4-diphosphate + H2O + Oxidized flavodoxin <=> 2-C-Methyl-D-erythritol 2,4-cyclodiphosphate + Reduced flavodoxin (R10859, EC 1.17.7.3). Catalysed by (E)-4-hydroxy-3-methylbut-2-enyl-diphosphate synthase: ispG.
7. 1-Hydroxy-2-methyl-2-butenyl 4-diphosphate => Isopentenyl diphosphate. 1-Hydroxy-2-methyl-2-butenyl 4-diphosphate + 2 Reduced ferredoxin + 2 H+ <=> Isopentenyl diphosphate + 2 Oxidized ferredoxin + H2O (R05884, EC 1.17.7.4). Catalysed by 4-hydroxy-3-methylbut-2-en-1-yl diphosphate reductase: ispH (CYA_1148).
8. Isopentenyl diphosphate <=> Dimethylallyl diphosphate (R01123, EC 5.3.3.2). Catalysed by isopentenyl-diphosphate Delta-isomerase: fni (CYA_2395).

C10-C20 isoprenoid biosynthesis, bacteria (module M00364, complete in this genome):
1. Dimethylallyl diphosphate + Isopentenyl diphosphate => Geranyl diphosphate. Dimethylallyl diphosphate + Isopentenyl diphosphate <=> Diphosphate + Geranyl diphosphate (R01658, EC 2.5.1.1). Catalysed by geranylgeranyl diphosphate synthase, type II: crtE (CYA_0377).
2. Geranyl diphosphate + Isopentenyl diphosphate => trans,trans-Farnesyl diphosphate. Geranyl diphosphate + Isopentenyl diphosphate <=> Diphosphate + trans,trans-Farnesyl diphosphate (R02003, EC 2.5.1.10). Catalysed by geranylgeranyl diphosphate synthase, type II: crtE.
3. trans,trans-Farnesyl diphosphate + Isopentenyl diphosphate => Geranylgeranyl diphosphate. trans,trans-Farnesyl diphosphate + Isopentenyl diphosphate <=> Diphosphate + Geranylgeranyl diphosphate (R02061, EC 2.5.1.29). Catalysed by geranylgeranyl diphosphate synthase, type II: crtE.

Further reactions:
- trans-Anhydromevalonate 5-phosphate => Isopentenyl phosphate. trans-Anhydromevalonate 5-phosphate <=> Isopentenyl phosphate + CO2 (R12895, EC 4.1.1.126). Catalysed by flavin prenyltransferase: CYA_0458.
- 1-Hydroxy-2-methyl-2-butenyl 4-diphosphate => Dimethylallyl diphosphate. Dimethylallyl diphosphate + 2 Oxidized ferredoxin + H2O <=> 1-Hydroxy-2-methyl-2-butenyl 4-diphosphate + 2 Reduced ferredoxin + 2 H+ (R08210, EC 1.17.7.4). Catalysed by 4-hydroxy-3-methylbut-2-en-1-yl diphosphate reductase: ispH.
- Geranyl diphosphate => all-trans-Nonaprenyl diphosphate. Geranyl diphosphate + 7 Isopentenyl diphosphate <=> all-trans-Nonaprenyl diphosphate + 7 Diphosphate (R09250, EC 2.5.1.84). Catalysed by all-trans-nonaprenyl-diphosphate synthase: sds (CYA_2276).
- trans,trans-Farnesyl diphosphate => di-trans,poly-cis-Undecaprenyl diphosphate. trans,trans-Farnesyl diphosphate + 8 Isopentenyl diphosphate <=> di-trans,poly-cis-Undecaprenyl diphosphate + 8 Diphosphate (R06447, EC 2.5.1.31). Catalysed by undecaprenyl diphosphate synthase: uppS (CYA_2893).
- Geranylgeranyl diphosphate => Phytyl diphosphate. Geranylgeranyl diphosphate + 3 H+ + 3 NADPH <=> Phytyl diphosphate + 3 NADP+ (R02063, EC 1.3.1.83). Catalysed by geranylgeranyl diphosphate/geranylgeranyl-bacteriochlorophyllide a reductase: chlP (CYA_0072).
- Geranylgeranyl diphosphate => all-trans-Nonaprenyl diphosphate. Geranylgeranyl diphosphate + 5 Isopentenyl diphosphate <=> all-trans-Nonaprenyl diphosphate + 5 Diphosphate (R09251, EC 2.5.1.85). Catalysed by all-trans-nonaprenyl-diphosphate synthase: sds.

Compounds on the reference map, across all species:
Pyruvate; Acetyl-CoA; D-Glyceraldehyde 3-phosphate; Isopentenyl diphosphate; Dimethylallyl diphosphate; Acetoacetyl-CoA; Geranyl diphosphate; Geranylgeranyl diphosphate; (S)-3-Hydroxy-3-methylglutaryl-CoA; (R)-Mevalonate; trans,trans-Farnesyl diphosphate; (R)-5-Phosphomevalonate; (2E,6E)-Farnesol; (R)-5-Diphosphomevalonate; all-trans-Hexaprenyl diphosphate; cis-1,4-Polyisoprene; 2-trans,6-trans-Farnesal; all-trans-Nonaprenyl diphosphate; all-trans-Octaprenyl diphosphate; all-trans-Heptaprenyl diphosphate; Protein C-terminal S-farnesyl-L-cysteine; di-trans,poly-cis-Undecaprenyl diphosphate; Protein C-terminal S-farnesyl-L-cysteine methyl ester; Phytyl diphosphate; ditrans,polycis-Polyprenyl diphosphate; Polyprenol; 2-C-Methyl-D-erythritol 4-phosphate; 4-(Cytidine 5'-diphospho)-2-C-methyl-D-erythritol; 2-Phospho-4-(cytidine 5'-diphospho)-2-C-methyl-D-erythritol; 1-Deoxy-D-xylulose 5-phosphate; 2-C-Methyl-D-erythritol 2,4-cyclodiphosphate; 1-Hydroxy-2-methyl-2-butenyl 4-diphosphate; Isoprene; 2-cis,6-trans-Farnesyl diphosphate; all-trans-Decaprenyl diphosphate; trans,octacis-Decaprenyl diphosphate; Farnesylcysteine; 2-cis,6-cis-Farnesyl diphosphate; tritrans,heptacis-Undecaprenyl diphosphate; trans,polycis-Polyprenyl diphosphate; S-Farnesyl protein; trans,trans-Farnesyl phosphate; Isopentenyl phosphate; (R)-Mevalonate 3-phosphate; (R)-Mevalonate 3,5-bisphosphate; trans-Anhydromevalonate 5-phosphate

Modules complete in this genome:
- C10-C20 isoprenoid biosynthesis, bacteria (M00364)
- C5 isoprenoid biosynthesis, non-mevalonate pathway (M00096)

Related pathways:
- Glycolysis / Gluconeogenesis; Ubiquinone and other terpenoid-quinone biosynthesis; Cysteine and methionine metabolism; Carotenoid biosynthesis
